Rectum.out.p_ctg.gfa.seq.fa.len.circular.fa.090 (ParkinsonLab/ChickenGIT_modeling): Entner-Doudoroff pathway III (semi-phosphorylative)
Organism: an organism or community that the file does not name
11 reactions and 3 genes.

1. 2-phospho-D-glycerate hydro-lyase (phosphoenolpyruvate-forming) (rxn00459_c0), EC 4.2.1.11
   2-Phospho-D-glycerate ⇌ H2O + Phosphoenolpyruvate  (cytosol)
   Genes: Rectum_out_p_ctg_gfa_seq_fa_len_circular_1266327_1265062

2. ATP:pyruvate 2-O-phosphotransferase (rxn00148_c0), EC 2.7.1.40
   H+ + ADP + Phosphoenolpyruvate → ATP + Pyruvate  (cytosol)
   Genes: Rectum_out_p_ctg_gfa_seq_fa_len_circular_1127539_1126178

3. GTP:pyruvate 2-O-phosphotransferase (rxn00304_c0), EC 2.7.1.40
   H+ + Phosphoenolpyruvate + GDP → Pyruvate + GTP  (cytosol)
   Genes: Rectum_out_p_ctg_gfa_seq_fa_len_circular_1127539_1126178

4. CTP:pyruvate 2-O-phosphotransferase (rxn00411_c0), EC 2.7.1.40
   H+ + Phosphoenolpyruvate + CDP → Pyruvate + CTP  (cytosol)
   Genes: Rectum_out_p_ctg_gfa_seq_fa_len_circular_1127539_1126178

5. UTP:pyruvate 2-O-phosphotransferase (rxn00460_c0), EC 2.7.1.40
   H+ + UDP + Phosphoenolpyruvate → Pyruvate + UTP  (cytosol)
   Genes: Rectum_out_p_ctg_gfa_seq_fa_len_circular_1127539_1126178

6. ITP:pyruvate 2-O-phosphotransferase (rxn00517_c0), EC 2.7.1.40
   H+ + Phosphoenolpyruvate + IDP → Pyruvate + ITP  (cytosol)
   Genes: Rectum_out_p_ctg_gfa_seq_fa_len_circular_1127539_1126178

7. dATP:pyruvate 2-O-phosphotransferase (rxn00840_c0), EC 2.7.1.40
   H+ + Phosphoenolpyruvate + dADP → Pyruvate + dATP  (cytosol)
   Genes: Rectum_out_p_ctg_gfa_seq_fa_len_circular_1127539_1126178

8. dGTP:pyruvate 2-O-phosphotransferase (rxn01354_c0), EC 2.7.1.40
   H+ + Phosphoenolpyruvate + dGDP → Pyruvate + dGTP  (cytosol)
   Genes: Rectum_out_p_ctg_gfa_seq_fa_len_circular_1127539_1126178

9. NTP:pyruvate O2-phosphotransferase (rxn01667_c0), EC 2.7.1.40
   H+ + Phosphoenolpyruvate + NDP → Pyruvate + NTP  (cytosol)
   Genes: Rectum_out_p_ctg_gfa_seq_fa_len_circular_1127539_1126178

10. 2-Phospho-D-glycerate 2,3-phosphomutase (rxn01106_c0), EC 5.4.2.12
   2-Phospho-D-glycerate ⇌ 3-Phosphoglycerate  (cytosol)
   Genes: Rectum_out_p_ctg_gfa_seq_fa_len_circular_1268747_1267248

11. 3-Phospho-D-erythronate hydro-lyase (rxn02936_c0), EC 4.2.1.11
   3-Phospho-D-erythronate ⇌ H2O + Phosphoenol-4-deoxy-3-tetrulosonate  (cytosol)
   Genes: Rectum_out_p_ctg_gfa_seq_fa_len_circular_1266327_1265062

Genes: Rectum_out_p_ctg_gfa_seq_fa_len_circular_1127539_1126178, Rectum_out_p_ctg_gfa_seq_fa_len_circular_1266327_1265062, Rectum_out_p_ctg_gfa_seq_fa_len_circular_1268747_1267248